A KEGG organism pathway
Organism: Acinetobacter baumannii BJAB0868 (Prokaryotes > Bacteria > other Gammaproteobacteria > Acinetobacter)
Projected from a reference pathway through KEGG orthologs, so not all of it need apply to this organism.
Only part of this genome's gene assignments is listed here. (part 2 of 8)

## Reaction sequence 5
9) (R)-2,3-Dihydroxy-3-methylpentanoate <=> (S)-3-Methyl-2-oxopentanoic acid. (R)-2,3-Dihydroxy-3-methylpentanoate <=> (S)-3-Methyl-2-oxopentanoic acid + H2O (R05070, EC 4.2.1.9). Catalysed by dihydroxy-acid dehydratase: BJAB0868_03703.
10) (S)-3-Methyl-2-oxopentanoic acid <=> L-Isoleucine. L-Isoleucine + 2-Oxoglutarate <=> (S)-3-Methyl-2-oxopentanoic acid + L-Glutamate (R02199, EC 2.6.1.42). Catalysed by branched-chain amino acid aminotransferase: BJAB0868_03202.

## Reaction sequence 6
1) L-Aspartate <=> 4-Phospho-L-aspartate. ATP + L-Aspartate <=> ADP + 4-Phospho-L-aspartate (R00480, EC 2.7.2.4). Catalysed by aspartate kinase: BJAB0868_01269.
2) 4-Phospho-L-aspartate <=> L-Aspartate 4-semialdehyde. L-Aspartate 4-semialdehyde + Orthophosphate + NADP+ <=> 4-Phospho-L-aspartate + NADPH + H+ (R02291, EC 1.2.1.11). Catalysed by aspartate-semialdehyde dehydrogenase: BJAB0868_00486.
3) L-Aspartate 4-semialdehyde <=> (2S,4S)-4-Hydroxy-2,3,4,5-tetrahydrodipicolinate. L-Aspartate 4-semialdehyde + Pyruvate <=> (2S,4S)-4-Hydroxy-2,3,4,5-tetrahydrodipicolinate + H2O (R10147, EC 4.3.3.7). Catalysed by 4-hydroxy-tetrahydrodipicolinate synthase: BJAB0868_00243, BJAB0868_01019, BJAB0868_03668.
4) (2S,4S)-4-Hydroxy-2,3,4,5-tetrahydrodipicolinate <=> 2,3,4,5-Tetrahydrodipicolinate. 2,3,4,5-Tetrahydrodipicolinate + NAD+ + H2O <=> (2S,4S)-4-Hydroxy-2,3,4,5-tetrahydrodipicolinate + NADH + H+ (R04198, EC 1.17.1.8). Catalysed by 4-hydroxy-tetrahydrodipicolinate reductase: BJAB0868_03691. Alternatively: 2,3,4,5-Tetrahydrodipicolinate + NADP+ + H2O <=> (2S,4S)-4-Hydroxy-2,3,4,5-tetrahydrodipicolinate + NADPH + H+ (R04199, EC 1.17.1.8). Catalysed by 4-hydroxy-tetrahydrodipicolinate reductase: BJAB0868_03691.
5) 2,3,4,5-Tetrahydrodipicolinate <=> N-Succinyl-2-L-amino-6-oxoheptanedioate. Succinyl-CoA + 2,3,4,5-Tetrahydrodipicolinate + H2O <=> CoA + N-Succinyl-2-L-amino-6-oxoheptanedioate (R04365, EC 2.3.1.117). Catalysed by 2,3,4,5-tetrahydropyridine-2,6-dicarboxylate N-succinyltransferase: BJAB0868_02784.
6) N-Succinyl-2-L-amino-6-oxoheptanedioate <=> N-Succinyl-LL-2,6-diaminoheptanedioate. N-Succinyl-LL-2,6-diaminoheptanedioate + 2-Oxoglutarate <=> N-Succinyl-2-L-amino-6-oxoheptanedioate + L-Glutamate (R04475, EC 2.6.1.17). Catalysed by acetylornithine/N-succinyldiaminopimelate aminotransferase: BJAB0868_02188; N-succinyldiaminopimelate aminotransferase: BJAB0868_01627.
7) N-Succinyl-LL-2,6-diaminoheptanedioate <=> LL-2,6-Diaminoheptanedioate. N-Succinyl-LL-2,6-diaminoheptanedioate + H2O <=> Succinate + LL-2,6-Diaminoheptanedioate (R02734, EC 3.5.1.18). Catalysed by succinyl-diaminopimelate desuccinylase: BJAB0868_03099.
8) LL-2,6-Diaminoheptanedioate <=> meso-2,6-Diaminoheptanedioate (R02735, EC 5.1.1.7). Catalysed by diaminopimelate epimerase: BJAB0868_02845.
9) meso-2,6-Diaminoheptanedioate <=> L-Lysine. meso-2,6-Diaminoheptanedioate <=> L-Lysine + CO2 (R00451, EC 4.1.1.20). Catalysed by diaminopimelate decarboxylase: BJAB0868_02846.

## Reaction sequence 7
1) Malonyl-[acyl-carrier protein] <=> Malonyl-[acp] methyl ester. S-Adenosyl-L-methionine + Malonyl-[acyl-carrier protein] <=> S-Adenosyl-L-homocysteine + Malonyl-[acp] methyl ester (R09543, EC 2.1.1.197). Catalysed by malonyl-CoA O-methyltransferase: BJAB0868_00825.
2) Malonyl-[acp] methyl ester <=> 3-Ketoglutaryl-[acp] methyl ester. Malonyl-[acp] methyl ester + Malonyl-[acyl-carrier protein] <=> 3-Ketoglutaryl-[acp] methyl ester + CO2 + Acyl-carrier protein (R10115, EC 2.3.1.179, 2.3.1.41). Catalysed by 3-oxoacyl-[acyl-carrier-protein] synthase I: BJAB0868_00127, BJAB0868_00580, BJAB0868_00873; 3-oxoacyl-[acyl-carrier-protein] synthase II: BJAB0868_00583.
3) 3-Ketoglutaryl-[acp] methyl ester <=> 3-Hydroxyglutaryl-[acp] methyl ester. 3-Ketoglutaryl-[acp] methyl ester + NADPH + H+ <=> 3-Hydroxyglutaryl-[acp] methyl ester + NADP+ (R10116, EC 1.1.1.100). Catalysed by 3-oxoacyl-[acyl-carrier protein] reductase: BJAB0868_00582, BJAB0868_00835, BJAB0868_01563, BJAB0868_02083, BJAB0868_02109, BJAB0868_02293.
4) 3-Hydroxyglutaryl-[acp] methyl ester <=> Enoylglutaryl-[acp] methyl ester. 3-Hydroxyglutaryl-[acp] methyl ester <=> Enoylglutaryl-[acp] methyl ester + H2O (R10117, EC 4.2.1.59). Catalysed by 3-hydroxyacyl-[acyl-carrier-protein] dehydratase: BJAB0868_02225.
5) Enoylglutaryl-[acp] methyl ester <=> Glutaryl-[acp] methyl ester. Enoylglutaryl-[acp] methyl ester + NADPH + H+ <=> Glutaryl-[acp] methyl ester + NADP+ (R10118, EC 1.3.1.10). Catalysed by enoyl-[acyl-carrier protein] reductase I: BJAB0868_00592.
6) Glutaryl-[acp] methyl ester <=> 3-Ketopimeloyl-[acp] methyl ester. Glutaryl-[acp] methyl ester + Malonyl-[acyl-carrier protein] <=> 3-Ketopimeloyl-[acp] methyl ester + CO2 + Acyl-carrier protein (R10119, EC 2.3.1.179, 2.3.1.41). Catalysed by 3-oxoacyl-[acyl-carrier-protein] synthase I: BJAB0868_00127, BJAB0868_00580, BJAB0868_00873; 3-oxoacyl-[acyl-carrier-protein] synthase II: BJAB0868_00583.
7) 3-Ketopimeloyl-[acp] methyl ester <=> 3-Hydroxypimeloyl-[acp] methyl ester. 3-Ketopimeloyl-[acp] methyl ester + NADPH + H+ <=> 3-Hydroxypimeloyl-[acp] methyl ester + NADP+ (R10120, EC 1.1.1.100). Catalysed by 3-oxoacyl-[acyl-carrier protein] reductase: BJAB0868_00582, BJAB0868_00835, BJAB0868_01563, BJAB0868_02083, BJAB0868_02109, BJAB0868_02293.
8) 3-Hydroxypimeloyl-[acp] methyl ester <=> Enoylpimeloyl-[acp] methyl ester. 3-Hydroxypimeloyl-[acp] methyl ester <=> Enoylpimeloyl-[acp] methyl ester + H2O (R10121, EC 4.2.1.59). Catalysed by 3-hydroxyacyl-[acyl-carrier-protein] dehydratase: BJAB0868_02225.
9) Enoylpimeloyl-[acp] methyl ester <=> Pimeloyl-[acyl-carrier protein] methyl ester. Enoylpimeloyl-[acp] methyl ester + NADPH + H+ <=> Pimeloyl-[acyl-carrier protein] methyl ester + NADP+ (R10122, EC 1.3.1.10). Catalysed by enoyl-[acyl-carrier protein] reductase I: BJAB0868_00592.
10) Pimeloyl-[acyl-carrier protein] methyl ester <=> Pimeloyl-[acyl-carrier protein]. Pimeloyl-[acyl-carrier protein] methyl ester + H2O <=> Pimeloyl-[acyl-carrier protein] + Methanol (R09725, EC 3.1.1.85). Catalysed by pimeloyl-[acyl-carrier protein] methyl ester esterase: BJAB0868_00822.

## Reaction sequence 8 (genes listed for only part of it)
1) 5-Phospho-alpha-D-ribose 1-diphosphate <=> 1-(5-Phospho-D-ribosyl)-ATP. 1-(5-Phospho-D-ribosyl)-ATP + Diphosphate <=> ATP + 5-Phospho-alpha-D-ribose 1-diphosphate (R01071, EC 2.4.2.17). Catalysed by ATP phosphoribosyltransferase: BJAB0868_00687.
2) 1-(5-Phospho-D-ribosyl)-ATP <=> Phosphoribosyl-AMP. 1-(5-Phospho-D-ribosyl)-ATP + H2O <=> Phosphoribosyl-AMP + Diphosphate (R04035, EC 3.6.1.31). Catalysed by phosphoribosyl-AMP cyclohydrolase / phosphoribosyl-ATP pyrophosphohydrolase: BJAB0868_00407.
3) Phosphoribosyl-AMP <=> 5-(5-Phospho-D-ribosylaminoformimino)-1-(5-phosphoribosyl)-imidazole-4-carboxamide. Phosphoribosyl-AMP + H2O <=> 5-(5-Phospho-D-ribosylaminoformimino)-1-(5-phosphoribosyl)-imidazole-4-carboxamide (R04037, EC 3.5.4.19). Catalysed by phosphoribosyl-AMP cyclohydrolase / phosphoribosyl-ATP pyrophosphohydrolase: BJAB0868_00407.
4) 5-(5-Phospho-D-ribosylaminoformimino)-1-(5-phosphoribosyl)-imidazole-4-carboxamide <=> N-(5'-Phospho-D-1'-ribulosylformimino)-5-amino-1-(5''-phospho-D-ribosyl)-4-imidazolecarboxamide (R04640, EC 5.3.1.16). Catalysed by phosphoribosylformimino-5-aminoimidazole carboxamide ribotide isomerase: BJAB0868_03483.
5) N-(5'-Phospho-D-1'-ribulosylformimino)-5-amino-1-(5''-phospho-D-ribosyl)-4-imidazolecarboxamide <=> D-erythro-1-(Imidazol-4-yl)glycerol 3-phosphate. N-(5'-Phospho-D-1'-ribulosylformimino)-5-amino-1-(5''-phospho-D-ribosyl)-4-imidazolecarboxamide + L-Glutamine <=> D-erythro-1-(Imidazol-4-yl)glycerol 3-phosphate + 1-(5'-Phosphoribosyl)-5-amino-4-imidazolecarboxamide + L-Glutamate (R04558, EC 4.3.2.10). Catalysed by imidazole glycerol-phosphate synthase subunit HisF: BJAB0868_03490; imidazole glycerol-phosphate synthase subunit HisH: BJAB0868_03480.
6) D-erythro-1-(Imidazol-4-yl)glycerol 3-phosphate <=> 3-(Imidazol-4-yl)-2-oxopropyl phosphate. D-erythro-1-(Imidazol-4-yl)glycerol 3-phosphate <=> 3-(Imidazol-4-yl)-2-oxopropyl phosphate + H2O (R03457, EC 4.2.1.19). Catalysed by imidazoleglycerol-phosphate dehydratase: BJAB0868_03479.
7) 3-(Imidazol-4-yl)-2-oxopropyl phosphate <=> L-Histidinol phosphate. L-Histidinol phosphate + 2-Oxoglutarate <=> 3-(Imidazol-4-yl)-2-oxopropyl phosphate + L-Glutamate (R03243, EC 2.6.1.9). Catalysed by histidinol-phosphate aminotransferase: BJAB0868_00689.
8) L-Histidinol phosphate <=> L-Histidinol. Reaction R03013.
9) L-Histidinol <=> L-Histidinal. L-Histidinol + NAD+ <=> L-Histidinal + NADH + H+ (R03012, EC 1.1.1.23). Catalysed by histidinol dehydrogenase: BJAB0868_00688.
10) L-Histidinal <=> L-Histidine. L-Histidinal + H2O + NAD+ <=> L-Histidine + NADH + H+ (R01163, EC 1.1.1.23). Catalysed by histidinol dehydrogenase: BJAB0868_00688.

## Reaction sequence 9
1) Oxaloacetate <=> Phosphoenolpyruvate. GTP + Oxaloacetate <=> GDP + Phosphoenolpyruvate + CO2 (R00431, EC 4.1.1.32). Catalysed by phosphoenolpyruvate carboxykinase (GTP): BJAB0868_02888. Alternatively: ITP + Oxaloacetate <=> IDP + Phosphoenolpyruvate + CO2 (R00726, EC 4.1.1.32). Catalysed by phosphoenolpyruvate carboxykinase (GTP): BJAB0868_02888.
2) Phosphoenolpyruvate <=> 2-Phospho-D-glycerate. 2-Phospho-D-glycerate <=> Phosphoenolpyruvate + H2O (R00658, EC 4.2.1.11). Catalysed by enolase 1/2/3: BJAB0868_02145.
3) 2-Phospho-D-glycerate <=> 3-Phospho-D-glycerate (R01518, EC 5.4.2.12). Catalysed by 2,3-bisphosphoglycerate-independent phosphoglycerate mutase: BJAB0868_00302.
4) 3-Phospho-D-glycerate <=> 3-Phospho-D-glyceroyl phosphate. ATP + 3-Phospho-D-glycerate <=> ADP + 3-Phospho-D-glyceroyl phosphate (R01512, EC 2.7.2.3). Catalysed by phosphoglycerate kinase: BJAB0868_01713.
5) 3-Phospho-D-glyceroyl phosphate <=> D-Glyceraldehyde 3-phosphate. D-Glyceraldehyde 3-phosphate + Orthophosphate + NAD+ <=> 3-Phospho-D-glyceroyl phosphate + NADH + H+ (R01061, EC 1.2.1.12). Catalysed by glyceraldehyde 3-phosphate dehydrogenase (phosphorylating): BJAB0868_01271, BJAB0868_02748.
6) D-Glyceraldehyde 3-phosphate <=> Glycerone phosphate (R01015, EC 5.3.1.1). Catalysed by triosephosphate isomerase (TIM): BJAB0868_00393.
7) Glycerone phosphate + D-Glyceraldehyde 3-phosphate <=> D-Fructose 1,6-bisphosphate. D-Fructose 1,6-bisphosphate <=> Glycerone phosphate + D-Glyceraldehyde 3-phosphate (R01068, EC 4.1.2.13). Catalysed by fructose-bisphosphate aldolase, class II: BJAB0868_01715.
8) D-Fructose 1,6-bisphosphate <=> D-Fructose 6-phosphate. D-Fructose 1,6-bisphosphate + H2O <=> D-Fructose 6-phosphate + Orthophosphate (R00762, EC 3.1.3.11). Catalysed by fructose-1,6-bisphosphatase I: BJAB0868_02809.

## Reaction sequence 10 (genes listed for only part of it)
1) L-Glutamate <=> L-Glutamyl-tRNA(Glu). tRNA(Glu) + L-Glutamate + ATP <=> L-Glutamyl-tRNA(Glu) + Diphosphate + AMP (R05578, EC 6.1.1.17). Catalysed by glutamyl-tRNA synthetase: BJAB0868_03453.
2) L-Glutamyl-tRNA(Glu) <=> (S)-4-Amino-5-oxopentanoate. L-Glutamyl-tRNA(Glu) + NADPH + H+ <=> (S)-4-Amino-5-oxopentanoate + tRNA(Glu) + NADP+ (R04109, EC 1.2.1.70). Catalysed by glutamyl-tRNA reductase: BJAB0868_00850.
3) (S)-4-Amino-5-oxopentanoate <=> 5-Aminolevulinate. 5-Aminolevulinate <=> (S)-4-Amino-5-oxopentanoate (R02272, EC 5.4.3.8). Catalysed by glutamate-1-semialdehyde 2,1-aminomutase: BJAB0868_02710.
4) 5-Aminolevulinate <=> Porphobilinogen. 2 5-Aminolevulinate <=> Porphobilinogen + 2 H2O (R00036, EC 4.2.1.24). Catalysed by porphobilinogen synthase: BJAB0868_00916.
5) Porphobilinogen <=> Hydroxymethylbilane. 4 Porphobilinogen + H2O <=> Hydroxymethylbilane + 4 Ammonia (R00084, EC 2.5.1.61). Catalysed by hydroxymethylbilane synthase: BJAB0868_00331.
6) Hydroxymethylbilane <=> Uroporphyrinogen III. Hydroxymethylbilane <=> Uroporphyrinogen III + H2O (R03165, EC 4.2.1.75). Catalysed by uroporphyrinogen-III synthase: BJAB0868_00332.
7) Uroporphyrinogen III <=> Coproporphyrinogen III. Uroporphyrinogen III <=> Coproporphyrinogen III + 4 CO2 (R03197, EC 4.1.1.37). Catalysed by uroporphyrinogen decarboxylase: BJAB0868_02608.
8) Coproporphyrinogen III <=> Protoporphyrinogen IX. Coproporphyrinogen III + Oxygen <=> Protoporphyrinogen IX + 2 CO2 + 2 H2O (R03220, EC 1.3.3.3). Catalysed by coproporphyrinogen III oxidase: BJAB0868_03354.
9) Protoporphyrinogen IX <=> Protoporphyrin. Reaction R03222 or R09489 or R12605.
10) Protoporphyrin <=> Heme. Protoporphyrin + Fe2+ <=> Heme + 2 H+ (R00310, EC 4.98.1.1). Catalysed by protoporphyrin/coproporphyrin ferrochelatase: BJAB0868_00440.

## Reaction sequence 11
1) ADP <=> dADP. dADP + Thioredoxin disulfide + H2O <=> Thioredoxin + ADP (R02017, EC 1.17.4.1). Catalysed by ribonucleoside-diphosphate reductase alpha chain: BJAB0868_00762; ribonucleoside-diphosphate reductase beta chain: BJAB0868_00760.
2) dADP <=> dATP. ATP + dADP <=> ADP + dATP (R01137, EC 2.7.4.6). Catalysed by nucleoside-diphosphate kinase: BJAB0868_00556.
3) New starting compound: GDP <=> dGDP. dGDP + Thioredoxin disulfide + H2O <=> GDP + Thioredoxin (R02019, EC 1.17.4.1). Catalysed by ribonucleoside-diphosphate reductase alpha chain: BJAB0868_00762; ribonucleoside-diphosphate reductase beta chain: BJAB0868_00760.
4) dGDP <=> dGTP. ATP + dGDP <=> ADP + dGTP (R01857, EC 2.7.4.6). Catalysed by nucleoside-diphosphate kinase: BJAB0868_00556.
5) New starting compound: CDP <=> dCDP. dCDP + Thioredoxin disulfide + H2O <=> Thioredoxin + CDP (R02024, EC 1.17.4.1). Catalysed by ribonucleoside-diphosphate reductase alpha chain: BJAB0868_00762; ribonucleoside-diphosphate reductase beta chain: BJAB0868_00760.
6) dCDP <=> dCTP. ATP + dCDP <=> ADP + dCTP (R02326, EC 2.7.4.6). Catalysed by nucleoside-diphosphate kinase: BJAB0868_00556.
7) New starting compound: UDP <=> dUDP. dUDP + Thioredoxin disulfide + H2O <=> Thioredoxin + UDP (R02018, EC 1.17.4.1). Catalysed by ribonucleoside-diphosphate reductase alpha chain: BJAB0868_00762; ribonucleoside-diphosphate reductase beta chain: BJAB0868_00760.
8) dUDP <=> dUTP. ATP + dUDP <=> ADP + dUTP (R02331, EC 2.7.4.6). Catalysed by nucleoside-diphosphate kinase: BJAB0868_00556.

## Reaction sequence 12
1) Benzoate <=> (1R,6S)-1,6-Dihydroxycyclohexa-2,4-diene-1-carboxylate. Benzoate + NADH + H+ + Oxygen <=> (1R,6S)-1,6-Dihydroxycyclohexa-2,4-diene-1-carboxylate + NAD+ (R05621, EC 1.14.12.10). Catalysed by benzoate/toluate 1,2-dioxygenase subunit alpha: BJAB0868_01310; benzoate/toluate 1,2-dioxygenase subunit beta: BJAB0868_01309.
2) (1R,6S)-1,6-Dihydroxycyclohexa-2,4-diene-1-carboxylate <=> Catechol. (1R,6S)-1,6-Dihydroxycyclohexa-2,4-diene-1-carboxylate + NAD+ <=> Catechol + NADH + CO2 + H+ (R00813, EC 1.3.1.25). Catalysed by dihydroxycyclohexadiene carboxylate dehydrogenase: BJAB0868_01307.
3) New starting compound: Toluate <=> cis-1,2-Dihydroxy-4-methylcyclohexa-3,5-diene-1-carboxylate. Toluate + Oxygen + NADH + H+ <=> cis-1,2-Dihydroxy-4-methylcyclohexa-3,5-diene-1-carboxylate + NAD+ (R05290, EC 1.14.12.-). Catalysed by benzoate/toluate 1,2-dioxygenase subunit alpha: BJAB0868_01310; benzoate/toluate 1,2-dioxygenase subunit beta: BJAB0868_01309.
4) cis-1,2-Dihydroxy-4-methylcyclohexa-3,5-diene-1-carboxylate <=> 4-Methylcatechol. cis-1,2-Dihydroxy-4-methylcyclohexa-3,5-diene-1-carboxylate + NAD+ <=> 4-Methylcatechol + CO2 + NADH + H+ (R05292, EC 1.3.1.67). Catalysed by dihydroxycyclohexadiene carboxylate dehydrogenase: BJAB0868_01307.
5) New starting compound: o-Toluate <=> 1,2-Dihydroxy-6-methylcyclohexa-3,5-dienecarboxylate. o-Toluate + Oxygen + NADH + H+ <=> 1,2-Dihydroxy-6-methylcyclohexa-3,5-dienecarboxylate + NAD+ (R05428, EC 1.14.12.-). Catalysed by benzoate/toluate 1,2-dioxygenase subunit alpha: BJAB0868_01310; benzoate/toluate 1,2-dioxygenase subunit beta: BJAB0868_01309.
6) 1,2-Dihydroxy-6-methylcyclohexa-3,5-dienecarboxylate <=> 2,3-Dihydroxytoluene. 1,2-Dihydroxy-6-methylcyclohexa-3,5-dienecarboxylate + NAD+ <=> 2,3-Dihydroxytoluene + NADH + CO2 + H+ (R05314, EC 1.3.1.68). Catalysed by dihydroxycyclohexadiene carboxylate dehydrogenase: BJAB0868_01307.
7) New starting compound: m-Methylbenzoate <=> 1,6-Dihydroxy-5-methylcyclohexa-2,4-dienecarboxylate. m-Methylbenzoate + NADH + Oxygen + H+ <=> 1,6-Dihydroxy-5-methylcyclohexa-2,4-dienecarboxylate + NAD+ (R05665, EC 1.14.12.-). Catalysed by benzoate/toluate 1,2-dioxygenase subunit alpha: BJAB0868_01310; benzoate/toluate 1,2-dioxygenase subunit beta: BJAB0868_01309.
8) 1,6-Dihydroxy-5-methylcyclohexa-2,4-dienecarboxylate <=> 2,3-Dihydroxytoluene. 1,6-Dihydroxy-5-methylcyclohexa-2,4-dienecarboxylate + NAD+ <=> 2,3-Dihydroxytoluene + CO2 + NADH + H+ (R05309, EC 1.3.1.-). Catalysed by dihydroxycyclohexadiene carboxylate dehydrogenase: BJAB0868_01307.

## Reaction sequence 13
1) L-Glutamyl-tRNA(Glu) <=> (S)-4-Amino-5-oxopentanoate. Reaction R04109 (BJAB0868_00850), as in step 2 of reaction sequence 10.
2) (S)-4-Amino-5-oxopentanoate <=> 5-Aminolevulinate. Reaction R02272 (BJAB0868_02710), as in step 3 of reaction sequence 10.
3) 5-Aminolevulinate <=> Porphobilinogen. Reaction R00036 (BJAB0868_00916), as in step 4 of reaction sequence 10.
4) Porphobilinogen <=> Hydroxymethylbilane. Reaction R00084 (BJAB0868_00331), as in step 5 of reaction sequence 10.
5) Hydroxymethylbilane <=> Uroporphyrinogen III. Reaction R03165 (BJAB0868_00332), as in step 6 of reaction sequence 10.
6) Uroporphyrinogen III <=> Precorrin 2. 2 S-Adenosyl-L-methionine + Uroporphyrinogen III <=> 2 S-Adenosyl-L-homocysteine + Precorrin 2 (R03194, EC 2.1.1.107). Catalysed by uroporphyrin-III C-methyltransferase / precorrin-2 dehydrogenase / sirohydrochlorin ferrochelatase: BJAB0868_02944.
7) Precorrin 2 <=> Sirohydrochlorin. Precorrin 2 + NAD+ <=> Sirohydrochlorin + NADH + H+ (R03947, EC 1.3.1.76). Catalysed by uroporphyrin-III C-methyltransferase / precorrin-2 dehydrogenase / sirohydrochlorin ferrochelatase: BJAB0868_02944.
8) Sirohydrochlorin <=> Siroheme. Siroheme + 2 H+ <=> Fe2+ + Sirohydrochlorin (R02864, EC 4.99.1.4). Catalysed by uroporphyrin-III C-methyltransferase / precorrin-2 dehydrogenase / sirohydrochlorin ferrochelatase: BJAB0868_02944.

## Reaction sequence 14
1) GTP <=> Formamidopyrimidine nucleoside triphosphate. Reaction R00428 (BJAB0868_02601), as in step 1 of reaction sequence 3.
2) Formamidopyrimidine nucleoside triphosphate <=> 2,5-Diaminopyrimidine nucleoside triphosphate. Reaction R05046 (BJAB0868_02601), as in step 2 of reaction sequence 3.
3) 2,5-Diaminopyrimidine nucleoside triphosphate <=> 2,5-Diamino-6-(5'-triphosphoryl-3',4'-trihydroxy-2'-oxopentyl)-amino-4-oxopyrimidine. Reaction R05048 (BJAB0868_02601), as in step 3 of reaction sequence 3.
4) 2,5-Diamino-6-(5'-triphosphoryl-3',4'-trihydroxy-2'-oxopentyl)-amino-4-oxopyrimidine <=> 7,8-Dihydroneopterin 3'-triphosphate. Reaction R04639 (BJAB0868_02601), as in step 4 of reaction sequence 3.
5) 7,8-Dihydroneopterin 3'-triphosphate <=> 6-Carboxy-5,6,7,8-tetrahydropterin. 7,8-Dihydroneopterin 3'-triphosphate + H2O <=> 6-Carboxy-5,6,7,8-tetrahydropterin + Acetaldehyde + Triphosphate (R09959, EC 4.1.2.50). Catalysed by 6-pyruvoyltetrahydropterin/6-carboxytetrahydropterin synthase: BJAB0868_01736.
6) 6-Carboxy-5,6,7,8-tetrahydropterin <=> 7-Carboxy-7-carbaguanine. 6-Carboxy-5,6,7,8-tetrahydropterin <=> 7-Carboxy-7-carbaguanine + Ammonia (R10002, EC 4.3.99.3). Catalysed by 7-carboxy-7-deazaguanine synthase: BJAB0868_02785.
7) 7-Carboxy-7-carbaguanine <=> 7-Cyano-7-carbaguanine. 2 ATP + Ammonia + 7-Carboxy-7-carbaguanine <=> 2 AMP + 2 Diphosphate + 7-Cyano-7-carbaguanine (R09978, EC 6.3.4.20). Catalysed by 7-cyano-7-deazaguanine synthase: BJAB0868_02786.
8) 7-Cyano-7-carbaguanine <=> 7-Aminomethyl-7-carbaguanine. 7-Aminomethyl-7-carbaguanine + 2 NADP+ <=> 7-Cyano-7-carbaguanine + 2 NADPH + 2 H+ (R07605, EC 1.7.1.13). Catalysed by 7-cyano-7-deazaguanine reductase: BJAB0868_02553.

## Reaction sequence 15 (genes listed for only part of it)
1) Oxaloacetate + Propanoyl-CoA <=> 2-Methylcitrate. 2-Methylcitrate + CoA <=> Propanoyl-CoA + Oxaloacetate + H2O (R00931, EC 2.3.3.5). Catalysed by 2-methylcitrate synthase: BJAB0868_00121.
2) 2-Methylcitrate <=> 2-Methyl-trans-aconitate. 2-Methylcitrate <=> 2-Methyl-trans-aconitate + H2O (R11263, EC 4.2.1.117). Catalysed by 2-methylcitrate dehydratase (2-methyl-trans-aconitate forming): BJAB0868_00122.
3) 2-Methyl-trans-aconitate <=> (Z)-But-2-ene-1,2,3-tricarboxylate. Reaction R11264.
4) (Z)-But-2-ene-1,2,3-tricarboxylate <=> (2S,3R)-3-Hydroxybutane-1,2,3-tricarboxylate. (2S,3R)-3-Hydroxybutane-1,2,3-tricarboxylate <=> (Z)-But-2-ene-1,2,3-tricarboxylate + H2O (R04425, EC 4.2.1.99). Catalysed by aconitate hydratase 2 / 2-methylisocitrate dehydratase: BJAB0868_02368.
5) (2S,3R)-3-Hydroxybutane-1,2,3-tricarboxylate <=> Succinate. (2S,3R)-3-Hydroxybutane-1,2,3-tricarboxylate <=> Pyruvate + Succinate (R00409, EC 4.1.3.30). Catalysed by isocitrate/methylisocitrate lyase: BJAB0868_01122; methylisocitrate lyase: BJAB0868_00120.
6) Succinate <=> Fumarate. Quinone + Succinate <=> Hydroquinone + Fumarate (R02164, EC 1.3.5.1). Catalysed by succinate dehydrogenase flavoprotein subunit: BJAB0868_02926; succinate dehydrogenase iron-sulfur subunit: BJAB0868_02925.
7) Fumarate <=> (S)-Malate. (S)-Malate <=> Fumarate + H2O (R01082, EC 4.2.1.2). Catalysed by fumarate hydratase, class I: BJAB0868_00540; fumarate hydratase, class II: BJAB0868_02248.
8) (S)-Malate <=> Oxaloacetate. (S)-Malate + NAD+ <=> Oxaloacetate + NADH + H+ (R00342, EC 1.1.1.37). Catalysed by malate dehydrogenase: BJAB0868_03267. Alternatively: (S)-Malate + Quinone <=> Oxaloacetate + Hydroquinone (R00361, EC 1.1.5.4). Catalysed by malate dehydrogenase (quinone): BJAB0868_01035.

## Reaction sequence 16
1) Phosphoenolpyruvate + D-Erythrose 4-phosphate <=> 2-Dehydro-3-deoxy-D-arabino-heptonate 7-phosphate. Phosphoenolpyruvate + D-Erythrose 4-phosphate + H2O <=> 2-Dehydro-3-deoxy-D-arabino-heptonate 7-phosphate + Orthophosphate (R01826, EC 2.5.1.54). Catalysed by 3-deoxy-7-phosphoheptulonate synthase: BJAB0868_01814, BJAB0868_02156.
2) 2-Dehydro-3-deoxy-D-arabino-heptonate 7-phosphate <=> 3-Dehydroquinate. 2-Dehydro-3-deoxy-D-arabino-heptonate 7-phosphate <=> 3-Dehydroquinate + Orthophosphate (R03083, EC 4.2.3.4). Catalysed by 3-dehydroquinate synthase: BJAB0868_03435.
3) 3-Dehydroquinate <=> 3-Dehydroshikimate. 3-Dehydroquinate <=> 3-Dehydroshikimate + H2O (R03084, EC 4.2.1.10). Catalysed by 3-dehydroquinate dehydratase I: BJAB0868_02132; 3-dehydroquinate dehydratase II: BJAB0868_02270.
4) 3-Dehydroshikimate <=> Shikimate. Shikimate + NADP+ <=> 3-Dehydroshikimate + NADPH + H+ (R02413, EC 1.1.1.25). Catalysed by shikimate dehydrogenase: BJAB0868_03355.
5) Shikimate <=> Shikimate 3-phosphate. ATP + Shikimate <=> ADP + Shikimate 3-phosphate (R02412, EC 2.7.1.71). Catalysed by shikimate kinase: BJAB0868_03436.
6) Shikimate 3-phosphate <=> 5-O-(1-Carboxyvinyl)-3-phosphoshikimate. Phosphoenolpyruvate + Shikimate 3-phosphate <=> Orthophosphate + 5-O-(1-Carboxyvinyl)-3-phosphoshikimate (R03460, EC 2.5.1.19). Catalysed by cyclohexadieny/prephenate dehydrogenase / 3-phosphoshikimate 1-carboxyvinyltransferase: BJAB0868_02513.
7) 5-O-(1-Carboxyvinyl)-3-phosphoshikimate <=> Chorismate. 5-O-(1-Carboxyvinyl)-3-phosphoshikimate <=> Chorismate + Orthophosphate (R01714, EC 4.2.3.5). Catalysed by chorismate synthase: BJAB0868_01853.

## Reaction sequence 17
1) Oxaloacetate + Acetyl-CoA <=> Citrate. Citrate + CoA <=> Acetyl-CoA + H2O + Oxaloacetate (R00351, EC 2.3.3.1, 2.3.3.5). Catalysed by citrate synthase: BJAB0868_02929; 2-methylcitrate synthase: BJAB0868_00121.
2) Citrate <=> Isocitrate. Citrate <=> cis-Aconitate + H2O (R01325, EC 4.2.1.3). Catalysed by aconitate hydratase: BJAB0868_00612; aconitate hydratase 2 / 2-methylisocitrate dehydratase: BJAB0868_02368. Then: Isocitrate <=> cis-Aconitate + H2O (R01900, EC 4.2.1.3). Catalysed by aconitate hydratase: BJAB0868_00612; aconitate hydratase 2 / 2-methylisocitrate dehydratase: BJAB0868_02368. Alternatively: Citrate <=> Isocitrate (R01324, EC 4.2.1.3). Catalysed by aconitate hydratase: BJAB0868_00612; aconitate hydratase 2 / 2-methylisocitrate dehydratase: BJAB0868_02368.
3) Isocitrate <=> 2-Oxoglutarate. Isocitrate + NADP+ <=> Oxalosuccinate + NADPH + H+ (R01899, EC 1.1.1.42). Catalysed by isocitrate dehydrogenase: BJAB0868_02723, BJAB0868_02725. Then: Oxalosuccinate <=> 2-Oxoglutarate + CO2 (R00268, EC 1.1.1.42). Catalysed by isocitrate dehydrogenase: BJAB0868_02723, BJAB0868_02725. Alternatively: Isocitrate + NADP+ <=> 2-Oxoglutarate + CO2 + NADPH + H+ (R00267, EC 1.1.1.42). Catalysed by isocitrate dehydrogenase: BJAB0868_02723, BJAB0868_02725.

## Reaction sequence 18
1) 2-Oxoglutarate + Enzyme N6-(lipoyl)lysine => [Dihydrolipoyllysine-residue succinyltransferase] S-succinyldihydrolipoyllysine. 2-Oxoglutarate + Thiamin diphosphate <=> 3-Carboxy-1-hydroxypropyl-ThPP + CO2 (R00621, EC 1.2.4.2). Catalysed by 2-oxoglutarate dehydrogenase E1 component: BJAB0868_02923. Then: 3-Carboxy-1-hydroxypropyl-ThPP + Enzyme N6-(lipoyl)lysine <=> [Dihydrolipoyllysine-residue succinyltransferase] S-succinyldihydrolipoyllysine + Thiamin diphosphate (R03316, EC 1.2.4.2). Catalysed by 2-oxoglutarate dehydrogenase E1 component: BJAB0868_02923. Alternatively: 2-Oxoglutarate + Enzyme N6-(lipoyl)lysine <=> [Dihydrolipoyllysine-residue succinyltransferase] S-succinyldihydrolipoyllysine + CO2 (R01700, EC 1.2.4.2). Catalysed by 2-oxoglutarate dehydrogenase E1 component: BJAB0868_02923.
2) [Dihydrolipoyllysine-residue succinyltransferase] S-succinyldihydrolipoyllysine => Succinyl-CoA + Enzyme N6-(dihydrolipoyl)lysine. Succinyl-CoA + Enzyme N6-(dihydrolipoyl)lysine <=> CoA + [Dihydrolipoyllysine-residue succinyltransferase] S-succinyldihydrolipoyllysine (R02570, EC 2.3.1.61). Catalysed by 2-oxoglutarate dehydrogenase E2 component (dihydrolipoamide succinyltransferase): BJAB0868_02922.
3) Enzyme N6-(dihydrolipoyl)lysine <=> Enzyme N6-(lipoyl)lysine. Enzyme N6-(dihydrolipoyl)lysine + NAD+ <=> Enzyme N6-(lipoyl)lysine + NADH + H+ (R07618, EC 1.8.1.4). Catalysed by dihydrolipoyl dehydrogenase: BJAB0868_01861, BJAB0868_02921, BJAB0868_03228.
4) Succinyl-CoA <=> Succinate. ATP + Succinate + CoA <=> ADP + Orthophosphate + Succinyl-CoA (R00405, EC 6.2.1.5). Catalysed by succinyl-CoA synthetase alpha subunit: BJAB0868_02919; succinyl-CoA synthetase beta subunit: BJAB0868_02920. Alternatively: Succinyl-CoA + Acetate <=> Acetyl-CoA + Succinate (R10343, EC 2.8.3.18). Catalysed by succinyl-CoA:acetate CoA-transferase: BJAB0868_03476.
5) Succinate <=> Fumarate. Reaction R02164 (BJAB0868_02926, BJAB0868_02925), as in step 6 of reaction sequence 15.
6) Fumarate <=> (S)-Malate. Reaction R01082 (BJAB0868_00540, BJAB0868_02248), as in step 7 of reaction sequence 15.
7) (S)-Malate <=> Oxaloacetate. Reaction R00342 (BJAB0868_03267), as in step 8 of reaction sequence 15. Alternatively: Reaction R00361 (BJAB0868_01035), as in step 8 of reaction sequence 15.

## Reaction sequence 19
1) D-Fructose 6-phosphate <=> D-Glucosamine 6-phosphate. L-Glutamine + D-Fructose 6-phosphate <=> L-Glutamate + D-Glucosamine 6-phosphate (R00768, EC 2.6.1.16). Catalysed by glutamine---fructose-6-phosphate transaminase (isomerizing): BJAB0868_03644.
2) D-Glucosamine 6-phosphate <=> alpha-D-Glucosamine 1-phosphate. alpha-D-Glucosamine 1-phosphate <=> D-Glucosamine 6-phosphate (R02060, EC 5.4.2.10). Catalysed by phosphoglucosamine mutase: BJAB0868_00254, BJAB0868_03566.
3) alpha-D-Glucosamine 1-phosphate <=> N-Acetyl-alpha-D-glucosamine 1-phosphate. Acetyl-CoA + alpha-D-Glucosamine 1-phosphate <=> CoA + N-Acetyl-alpha-D-glucosamine 1-phosphate (R05332, EC 2.3.1.157). Catalysed by bifunctional UDP-N-acetylglucosamine pyrophosphorylase / glucosamine-1-phosphate N-acetyltransferase: BJAB0868_03643.
4) N-Acetyl-alpha-D-glucosamine 1-phosphate <=> UDP-N-acetyl-alpha-D-glucosamine. UTP + N-Acetyl-alpha-D-glucosamine 1-phosphate <=> Diphosphate + UDP-N-acetyl-alpha-D-glucosamine (R00416, EC 2.7.7.23). Catalysed by bifunctional UDP-N-acetylglucosamine pyrophosphorylase / glucosamine-1-phosphate N-acetyltransferase: BJAB0868_03643.
5) UDP-N-acetyl-alpha-D-glucosamine <=> UDP-N-acetyl-3-(1-carboxyvinyl)-D-glucosamine. Phosphoenolpyruvate + UDP-N-acetyl-alpha-D-glucosamine <=> UDP-N-acetyl-3-(1-carboxyvinyl)-D-glucosamine + Orthophosphate (R00660, EC 2.5.1.7). Catalysed by UDP-N-acetylglucosamine 1-carboxyvinyltransferase: BJAB0868_00686.

The pathway described above: Metabolic pathways - Acinetobacter baumannii BJAB0868
KEGG pathway abaj01100
